Path2Models BMID000000141618: Biosynthesis of ansamycins
Organism: Nocardioides sp. (strain BAA-499 / JS614)
1 reaction and 3 genes.
The model assigns no subsystems; reactions are grouped by the KEGG pathway of their KEGG reaction, so a group may be only a fragment of its pathway. Arrows are two-way because the pipeline did not curate directions.

reaction | equation | compartment | EC | gene rule | PMID
sedoheptulose-7-phosphate:D-glyceraldehyde-3-phosphate glycolaldehydetransferase | sedoheptulose 7-phosphate(2-) + 1-deoxy-1-imino-D-erythrose 4-phosphate ⇌ 3-amino-3-deoxy-D-fructose 6-phosphate + D-ribose 5-phosphate | intracellular | 2.2.1.-, 2.2.1.1 | Noca_2541 or Noca_4221 or Noca_4222 | -